One subsystem of A_muciniphila_BAA835 (cumbof/muODE), a genome-scale metabolic model of an organism or community that the file does not name: 5 reactions and 2 genes.

reaction | equation | compartment | EC | gene rule | PMID
ATP:UMP phosphotransferase | H+ + ATP + UMP <-> ADP + UDP | cytosol | 2.7.4.22, 2.7.4.14 | NC_010655_1_1321 | -
ATP:CMP phosphotransferase | H+ + ATP + CMP -> ADP + CDP | cytosol | 2.7.4.22, 2.7.4.14 | NC_010655_1_1321 | -
UTP:ammonia ligase(ADP-forming) | NH3 + ATP + UTP -> Phosphate + 2 H+ + ADP + CTP | cytosol | 6.3.4.2 | NC_010655_1_171 | -
UTP:L-glutamine amido-ligase (ADP-forming) | H2O + ATP + L-Glutamine + UTP -> Phosphate + 2 H+ + ADP + L-Glutamate + CTP | cytosol | 6.3.4.2 | NC_010655_1_171 | -
ATP:dCMP phosphotransferase | H+ + ATP + dCMP <-> ADP + dCDP | cytosol | 2.7.4.22, 2.7.4.14 | NC_010655_1_1321 | -

Subsystem: UTP and CTP de novo biosynthesis